A KEGG organism pathway
Organism: Natronomonas moolapensis (Prokaryotes > Archaea > Methanobacteriota > Natronomonas)
The steps and any description are KEGG's general ones. This genome's genes are matched to them by orthology.

[Reactions]
3'-Phosphoadenylyl sulfate => Sulfite. Thioredoxin + 3'-Phosphoadenylyl sulfate <=> Thioredoxin disulfide + Sulfite + Adenosine 3',5'-bisphosphate (R02021, EC 1.8.4.8). Catalysed by phosphoadenosine phosphosulfate reductase: Nmlp_2984.
Thiosulfate => Tetrathionate. 2 Thiosulfate + 2 Ferricytochrome c <=> Tetrathionate + 2 Ferrocytochrome c (R00029, EC 1.8.2.2). Catalysed by thiosulfate dehydrogenase: Nmlp_3213.
Hydrogen sulfide => L-Cysteine. O-Acetyl-L-serine + Hydrogen sulfide <=> L-Cysteine + Acetate (R00897, EC 2.5.1.47). Catalysed by cysteine synthase: cysK (Nmlp_3161).

Name of this pathway: Sulfur cycle - Natronomonas moolapensis
KEGG pathway nmo01320
Class: Pathway map

[Modules complete in this genome]
Cysteine biosynthesis, serine => cysteine (M00021)
